One subsystem of The modle of strain K12 (y1zh2/the-GEM-of-Kosakonia), a genome-scale metabolic model of an organism or community that the file does not name: 18 reactions and 23 genes.
The model file names no subsystems; reactions are grouped by the subsystem or pathway that their identifiers have in BiGG, VMH, KEGG or MetaCyc, so a group may be only a fragment of its pathway.

1. Acireductone dioxygenase, EC 1.13.11.54
   1,2-Dihydroxy-5-(methylthio)pent-1-en-3-one + O2 -> 4-Methylthio-2-oxobutanoate + Formate + H+  (cytosol)
   Rhea 24504, 24505; KEGG R07364; MetaNetX MNXR95227

2. Methionine transaminase, EC 2.6.1.5, 2.6.1.57
   4-Methylthio-2-oxobutanoate + L-Glutamate <-> 2-Oxoglutarate + H+ + L-Methionine  (cytosol)
   Genes: orf04004
   Rhea 25796, 25797; KEGG R07396; MetaNetX MNXR95923

3. Methionine adenosyltransferase, EC 2.5.1.6
   ATP + H2O + L-Methionine -> S-Adenosyl-L-methionine + Phosphate + Diphosphate  (cytosol)
   Genes: orf00697
   Rhea 21080, 21081; KEGG R00177; MetaNetX MNXR101407

4. Cytosine 5 methyltransferase, EC 2.1.1.37
   S-Adenosyl-L-methionine + Cytosine <-> 5-Methylcytosine + S-Adenosyl-L-homocysteine + H+  (cytosol)
   MetaNetX MNXR97062

5. S-adenosylhomocysteine nucleosidase, EC 3.2.2.9
   S-Adenosyl-L-homocysteine + H2O -> Adenine + S-Ribosyl-L-homocysteine  (cytosol)
   Genes: orf03525 or orf03526
   Rhea 17805, 17806; KEGG R00194; MetaNetX MNXR95625

6. S-ribosylhomocysteine cleavage enzyme, EC 4.4.1.21
   S-Ribosyl-L-homocysteine -> 4,5-dihydroxy-2,3-pentanedione + L-Homocysteine  (cytosol)
   Genes: orf00915
   Rhea 17753, 17754; KEGG R01291; MetaNetX MNXR104026

7. 4,5-dihydroxy-2,3-pentanedione cyclization (spontaneous)
   4,5-dihydroxy-2,3-pentanedione -> (2R,4S)-2-methyl-2,4-dihydroxydihydrofuran-3-one  (cytosol)
   Genes: none (spontaneous)
   Rhea 35155, 35156; MetaNetX MNXR97442

8. (2R,4S)-2-methyl-2,3,3,4-tetrahydroxytetrahydrofuran synthesis (spontaneous)
   H2O + (2R,4S)-2-methyl-2,4-dihydroxydihydrofuran-3-one -> (2R,4S)-2-methyl-2,3,3,4-tetrahydroxytetrahydrofuran  (cytosol)
   Genes: none (spontaneous)
   Rhea 35159, 35160; MetaNetX MNXR101756

9. Cystathionine beta synthase, EC 4.2.1.22
   L-Homocysteine + L-Serine -> L-Cystathionine + H2O  (cytosol)
   Genes: orf00765
   Rhea 10112, 10113; KEGG R01290; MetaNetX MNXR97019

10. Cystathionine g lyase, EC 4.4.1.1
   L-Cystathionine + H2O -> 2-Oxobutanoate + L-Cysteine + Ammonium  (cytosol)
   Genes: orf00764
   Rhea 14005, 14006; KEGG R01001; MetaNetX MNXR97012

11. O-succinylhomoserine lyase (L-cysteine), EC 2.5.1.48
   L-Cysteine + O-Succinyl-L-homoserine -> L-Cystathionine + H+ + Succinate  (cytosol)
   Genes: orf04186
   Rhea 20397, 20398; KEGG R03260; MetaNetX MNXR104380

12. Cystathionine b-lyase, EC 4.4.1.8
   L-Cystathionine + H2O -> L-Homocysteine + Ammonium + Pyruvate  (cytosol)
   Genes: orf00619 or orf02415
   Rhea 13965, 13966; KEGG R01286; MetaNetX MNXR96469

13. Homocysteine S-methyltransferase, EC 2.1.1.10
   S-Adenosyl-L-methionine + L-Homocysteine -> S-Adenosyl-L-homocysteine + H+ + L-Methionine  (cytosol)
   Genes: orf00841 or orf03598
   Rhea 21820, 21821; KEGG R00650; MetaNetX MNXR100577

14. Homocysteine Methyltransferase, EC 2.1.1.10
   L-Homocysteine + S-Methyl-L-methionine -> H+ + 2 L-Methionine  (cytosol)
   Genes: orf00841
   Rhea 26337, 26338; KEGG R11063; MetaNetX MNXR100578

15. Methionine synthase, EC 2.1.1.13
   5-Methyltetrahydrofolate + L-Homocysteine -> H+ + L-Methionine + 5,6,7,8-Tetrahydrofolate  (cytosol)
   Genes: orf01288 or orf04048 or orf04110
   Rhea 11172, 11173; KEGG R00946; MetaNetX MNXR101481

16. Homoserine O-succinyltransferase, EC 2.3.1.46
   L-Homoserine + Succinyl-CoA -> CoA + O-Succinyl-L-homoserine  (cytosol)
   Genes: orf04055
   Rhea 22008, 22009; KEGG R01777; MetaNetX MNXR100741

17. L-methionine-S-oxide reductase, EC 1.8.4.13, 1.8.4.14
   L-Methionine Sulfoxide + Reduced thioredoxin -> H2O + L-Methionine + Oxidized thioredoxin  (cytosol)
   Genes: orf03209 or orf04148 or (orf00165 and orf01079) or (orf00165 and orf04148) or (orf01079 and orf03846) or (orf03846 and orf04148)
   KEGG R02025; MetaNetX MNXR101484

18. L-methionine-R-sulfoxide reductase, EC 1.8.4.14
   L-methionine-R-sulfoxide + Reduced thioredoxin -> H2O + L-Methionine + Oxidized thioredoxin  (cytosol)
   Genes: orf01079 or orf03209 or orf04148 or (orf01079 and orf01854) or (orf01079 and orf02544) or (orf01854 and orf04148) or (orf02544 and orf04148)
   KEGG R07608; MetaNetX MNXR138594

Subsystem: Methionine Metabolism